A KEGG organism pathway
Organism: Bifidobacterium longum subsp. infantis ATCC 15697 (JGI) (Prokaryotes > Bacteria > Actinomycetota > Bifidobacterium)
Projected from a reference pathway through KEGG orthologs, so not all of it need apply to this organism.

Reaction sequence 1
(1) beta-D-Glucose 6-phosphate => D-Glucono-1,5-lactone 6-phosphate. beta-D-Glucose 6-phosphate + NADP+ <=> D-Glucono-1,5-lactone 6-phosphate + NADPH + H+ (R02736, EC 1.1.1.363, 1.1.1.49). Catalysed by glucose-6-phosphate 1-dehydrogenase: Blon_0210. Alternatively: beta-D-Glucose 6-phosphate + NAD+ <=> D-Glucono-1,5-lactone 6-phosphate + NADH + H+ (R10907, EC 1.1.1.363). Catalysed by glucose-6-phosphate 1-dehydrogenase: Blon_0210.
(2) D-Glucono-1,5-lactone 6-phosphate => 6-Phospho-D-gluconate. D-Glucono-1,5-lactone 6-phosphate + H2O <=> 6-Phospho-D-gluconate (R02035, EC 3.1.1.31). Catalysed by 6-phosphogluconolactonase: Blon_0208.
(3) 6-Phospho-D-gluconate => D-Ribulose 5-phosphate. 6-Phospho-D-gluconate + NADP+ <=> D-Ribulose 5-phosphate + CO2 + NADPH + H+ (R01528, EC 1.1.1.44). Catalysed by 6-phosphogluconate dehydrogenase: Blon_0207, Blon_0666. Alternatively: 6-Phospho-D-gluconate + NAD+ <=> D-Ribulose 5-phosphate + CO2 + NADH + H+ (R10221, EC 1.1.1.343). Catalysed by 6-phosphogluconate dehydrogenase: Blon_0207, Blon_0666.
(4) D-Ribulose 5-phosphate <=> D-Xylulose 5-phosphate (R01529, EC 5.1.3.1). Catalysed by ribulose-phosphate 3-epimerase: Blon_1368.
(5) From the product of step 3: D-Ribulose 5-phosphate <=> D-Ribose 5-phosphate. D-Ribose 5-phosphate <=> D-Ribulose 5-phosphate (R01056, EC 5.3.1.6). Catalysed by ribose 5-phosphate isomerase A: Blon_2191.
(6) D-Ribose 5-phosphate + D-Xylulose 5-phosphate <=> Sedoheptulose 7-phosphate + D-Glyceraldehyde 3-phosphate. Sedoheptulose 7-phosphate + D-Glyceraldehyde 3-phosphate <=> D-Ribose 5-phosphate + D-Xylulose 5-phosphate (R01641, EC 2.2.1.1). Catalysed by transketolase: Blon_1096.
(7) Sedoheptulose 7-phosphate + D-Glyceraldehyde 3-phosphate <=> D-Erythrose 4-phosphate + D-Fructose 6-phosphate (R08575, EC 2.2.1.2). Catalysed by transaldolase: Blon_1095.
(8) D-Erythrose 4-phosphate + D-Xylulose 5-phosphate <=> D-Fructose 6-phosphate + D-Glyceraldehyde 3-phosphate. D-Fructose 6-phosphate + D-Glyceraldehyde 3-phosphate <=> D-Erythrose 4-phosphate + D-Xylulose 5-phosphate (R01067, EC 2.2.1.1). Catalysed by transketolase: Blon_1096.
(9) D-Fructose 6-phosphate <=> alpha-D-Glucose 6-phosphate. alpha-D-Glucose 6-phosphate <=> D-Fructose 6-phosphate (R13199, EC 5.3.1.9). Catalysed by glucose-6-phosphate isomerase: Blon_0417.
(10) alpha-D-Glucose 6-phosphate <=> beta-D-Glucose 6-phosphate (R02739, EC 5.3.1.9). Catalysed by glucose-6-phosphate isomerase: Blon_0417.

Reaction sequence 2
(1) Glycerone phosphate <=> D-Glyceraldehyde 3-phosphate. D-Glyceraldehyde 3-phosphate <=> Glycerone phosphate (R01015, EC 5.3.1.1). Catalysed by triosephosphate isomerase (TIM): Blon_1088.
(2) D-Glyceraldehyde 3-phosphate <=> 3-Phospho-D-glyceroyl phosphate. D-Glyceraldehyde 3-phosphate + Orthophosphate + NAD+ <=> 3-Phospho-D-glyceroyl phosphate + NADH + H+ (R01061, EC 1.2.1.12). Catalysed by glyceraldehyde 3-phosphate dehydrogenase (phosphorylating): Blon_0900.
(3) 3-Phospho-D-glyceroyl phosphate <=> 3-Phospho-D-glycerate. ATP + 3-Phospho-D-glycerate <=> ADP + 3-Phospho-D-glyceroyl phosphate (R01512, EC 2.7.2.3). Catalysed by phosphoglycerate kinase: Blon_1087.
(4) 3-Phospho-D-glycerate <=> 2-Phospho-D-glycerate. 2-Phospho-D-glycerate <=> 3-Phospho-D-glycerate (R01518, EC 5.4.2.11). Catalysed by 2,3-bisphosphoglycerate-dependent phosphoglycerate mutase: Blon_1009, Blon_2152.
(5) 2-Phospho-D-glycerate <=> Phosphoenolpyruvate. 2-Phospho-D-glycerate <=> Phosphoenolpyruvate + H2O (R00658, EC 4.2.1.11). Catalysed by enolase 1/2/3: Blon_1836.
(6) Phosphoenolpyruvate => Pyruvate. ATP + Pyruvate <=> ADP + Phosphoenolpyruvate (R00200, EC 2.7.1.40). Catalysed by pyruvate kinase: Blon_1745.

Reaction sequence 3
(1) 3-Phospho-D-glycerate => 3-Phosphonooxypyruvate. 3-Phospho-D-glycerate + NAD+ <=> 3-Phosphonooxypyruvate + NADH + H+ (R01513, EC 1.1.1.95). Catalysed by D-3-phosphoglycerate dehydrogenase / 2-oxoglutarate reductase: Blon_0845.
(2) 3-Phosphonooxypyruvate => O-Phospho-L-serine. O-Phospho-L-serine + 2-Oxoglutarate <=> 3-Phosphonooxypyruvate + L-Glutamate (R04173, EC 2.6.1.52). Catalysed by phosphoserine aminotransferase: Blon_2148.
(3) O-Phospho-L-serine => L-Serine. O-Phospho-L-serine + H2O <=> L-Serine + Orthophosphate (R00582, EC 3.1.3.3). Catalysed by phosphoserine phosphatase: Blon_1665, Blon_2130.

Reaction sequence 4
(1) Oxaloacetate + Acetyl-CoA <=> Citrate. Citrate + CoA <=> Acetyl-CoA + H2O + Oxaloacetate (R00351, EC 2.3.3.1). Catalysed by citrate synthase: Blon_0594.
(2) Citrate => Isocitrate. Citrate <=> cis-Aconitate + H2O (R01325, EC 4.2.1.3). Catalysed by aconitate hydratase: Blon_0932. Then: Isocitrate <=> cis-Aconitate + H2O (R01900, EC 4.2.1.3). Catalysed by aconitate hydratase: Blon_0932. Alternatively: Citrate <=> Isocitrate (R01324, EC 4.2.1.3). Catalysed by aconitate hydratase: Blon_0932.
(3) Isocitrate => 2-Oxoglutarate. Isocitrate + NADP+ <=> Oxalosuccinate + NADPH + H+ (R01899, EC 1.1.1.42). Catalysed by isocitrate dehydrogenase: Blon_1051. Then: Oxalosuccinate <=> 2-Oxoglutarate + CO2 (R00268, EC 1.1.1.42). Catalysed by isocitrate dehydrogenase: Blon_1051. Alternatively: Isocitrate + NADP+ <=> 2-Oxoglutarate + CO2 + NADPH + H+ (R00267, EC 1.1.1.42). Catalysed by isocitrate dehydrogenase: Blon_1051.

Reaction sequence 5
(1) Acetyl-CoA <=> Acetyl phosphate. Acetyl-CoA + Orthophosphate <=> CoA + Acetyl phosphate (R00230, EC 2.3.1.8). Catalysed by phosphate acetyltransferase: Blon_1730.
(2) Acetyl phosphate <=> Acetate. ATP + Acetate <=> ADP + Acetyl phosphate (R00315, EC 2.7.2.1). Catalysed by acetate kinase: Blon_1731.

Reaction sequence 6 (genes listed for only part of it)
(1) alpha-D-Glucose => alpha-D-Glucose 6-phosphate. ATP + alpha-D-Glucose <=> ADP + alpha-D-Glucose 6-phosphate (R01786, EC 2.7.1.2). Catalysed by glucokinase: Blon_0565, Blon_0644, Blon_0879, Blon_2401. Alternatively: Polyphosphate + alpha-D-Glucose <=> Polyphosphate + alpha-D-Glucose 6-phosphate (R02189, EC 2.7.1.63). Catalysed by polyphosphate glucokinase: Blon_0725.
(2) alpha-D-Glucose 6-phosphate <=> D-Fructose 6-phosphate. Reaction R13199 (Blon_0417), as in step 9 of reaction sequence 1.
(3) D-Fructose 6-phosphate => D-Fructose 1,6-bisphosphate. Reaction R00756 or R05805. No gene is listed for this step.
(4) D-Fructose 1,6-bisphosphate <=> Glycerone phosphate + D-Glyceraldehyde 3-phosphate (R01068, EC 4.1.2.13). Catalysed by fructose-bisphosphate aldolase, class II: Blon_0120.
(5) Glycerone phosphate <=> D-Glyceraldehyde 3-phosphate. Reaction R01015 (Blon_1088), as in step 1 of reaction sequence 2.
(6) D-Glyceraldehyde 3-phosphate <=> 3-Phospho-D-glyceroyl phosphate. Reaction R01061 (Blon_0900), as in step 2 of reaction sequence 2.
(7) 3-Phospho-D-glyceroyl phosphate <=> 3-Phospho-D-glycerate. Reaction R01512 (Blon_1087), as in step 3 of reaction sequence 2.
(8) 3-Phospho-D-glycerate <=> 2-Phospho-D-glycerate. Reaction R01518 (Blon_1009, Blon_2152), as in step 4 of reaction sequence 2.
(9) 2-Phospho-D-glycerate <=> Phosphoenolpyruvate. Reaction R00658 (Blon_1836), as in step 5 of reaction sequence 2.
(10) Phosphoenolpyruvate => Pyruvate. Reaction R00200 (Blon_1745), as in step 6 of reaction sequence 2.

Further reactions
  Acetyl-CoA => Malonyl-CoA. ATP + Acetyl-CoA + HCO3- <=> ADP + Orthophosphate + Malonyl-CoA (R00742, EC 6.4.1.2). Catalysed by acetyl-CoA/propionyl-CoA/long-chain acyl-CoA carboxylase, biotin carboxylase, biotin carboxyl carrier protein: Blon_2286.
  Propanoyl-CoA => (S)-Methylmalonyl-CoA. ATP + Propanoyl-CoA + HCO3- <=> ADP + Orthophosphate + (S)-Methylmalonyl-CoA (R01859, EC 6.4.1.3). Catalysed by propionyl-CoA carboxylase beta subunit: Blon_2285; acetyl-CoA/propionyl-CoA/long-chain acyl-CoA carboxylase, biotin carboxylase, biotin carboxyl carrier protein: Blon_2286.
  Succinate <=> Fumarate. Quinone + Succinate <=> Hydroquinone + Fumarate (R02164, EC 1.3.5.1). Catalysed by succinate dehydrogenase flavoprotein subunit: Blon_1701; succinate dehydrogenase iron-sulfur subunit: Blon_1702.
  Phosphoenolpyruvate => Oxaloacetate. Orthophosphate + Oxaloacetate <=> H2O + Phosphoenolpyruvate + CO2 (R00345, EC 4.1.1.31). Catalysed by phosphoenolpyruvate carboxylase: Blon_0059.
  Succinate <=> Succinyl-CoA. ATP + Succinate + CoA <=> ADP + Orthophosphate + Succinyl-CoA (R00405, EC 6.2.1.5). Catalysed by succinyl-CoA synthetase alpha subunit: Blon_1162; succinyl-CoA synthetase beta subunit: Blon_1161.
  D-Erythrose 4-phosphate + Glycerone phosphate => Sedoheptulose 1,7-bisphosphate. Sedoheptulose 1,7-bisphosphate <=> Glycerone phosphate + D-Erythrose 4-phosphate (R01829, EC 4.1.2.13). Catalysed by fructose-bisphosphate aldolase, class II: Blon_0120.
  Glycine => L-Serine. 5,10-Methylenetetrahydrofolate + Glycine + H2O <=> Tetrahydrofolate + L-Serine (R00945, EC 2.1.2.1). Catalysed by glycine hydroxymethyltransferase: Blon_1847.
  Glycine => Ammonia. Glycine + Tetrahydrofolate + NAD+ <=> 5,10-Methylenetetrahydrofolate + Ammonia + CO2 + NADH + H+ (R01221, EC 1.4.1.27). Catalysed by dihydrolipoyl dehydrogenase: Blon_1891; glycine cleavage system H protein: Blon_2073.
  Formate + Tetrahydrofolate => 10-Formyltetrahydrofolate. Tetrahydrofolate + Formate + ATP <=> ADP + Orthophosphate + 10-Formyltetrahydrofolate (R00943, EC 6.3.4.3). Catalysed by formate--tetrahydrofolate ligase: Blon_0181.
  10-Formyltetrahydrofolate => 5,10-Methenyltetrahydrofolate. 5,10-Methenyltetrahydrofolate + H2O <=> 10-Formyltetrahydrofolate + H+ (R01655, EC 3.5.4.9). Catalysed by methylenetetrahydrofolate dehydrogenase (NADP+) / methenyltetrahydrofolate cyclohydrolase: Blon_1755.
  5,10-Methenyltetrahydrofolate => 5,10-Methylenetetrahydrofolate. 5,10-Methylenetetrahydrofolate + NADP+ <=> 5,10-Methenyltetrahydrofolate + NADPH (R01220, EC 1.5.1.5). Catalysed by methylenetetrahydrofolate dehydrogenase (NADP+) / methenyltetrahydrofolate cyclohydrolase: Blon_1755.
  5,10-Methylenetetrahydrofolate => 5-Methyltetrahydrofolate. 5-Methyltetrahydrofolate + NAD+ <=> 5,10-Methylenetetrahydrofolate + NADH + H+ (R07168, EC 1.5.1.54). Catalysed by methylenetetrahydrofolate reductase (NADH): Blon_1454.
  Dihydrolipoylprotein => Lipoylprotein. Dihydrolipoylprotein + NAD+ <=> Lipoylprotein + NADH + H+ (R03815, EC 1.8.1.4). Catalysed by dihydrolipoyl dehydrogenase: Blon_1891.
  D-Ribose 5-phosphate <=> 5-Phospho-alpha-D-ribose 1-diphosphate. ATP + D-Ribose 5-phosphate <=> AMP + 5-Phospho-alpha-D-ribose 1-diphosphate (R01049, EC 2.7.6.1). Catalysed by ribose-phosphate pyrophosphokinase: Blon_0233, Blon_1726.
  (Z)-But-2-ene-1,2,3-tricarboxylate <=> (2S,3R)-3-Hydroxybutane-1,2,3-tricarboxylate. (2S,3R)-3-Hydroxybutane-1,2,3-tricarboxylate <=> (Z)-But-2-ene-1,2,3-tricarboxylate + H2O (R04425, EC 4.2.1.99). Catalysed by aconitate hydratase A / 2-methylisocitrate dehydratase: Blon_0932.
  Pyruvate => Acetyl-CoA. Pyruvate + CoA + NAD+ <=> Acetyl-CoA + CO2 + NADH + H+ (R00209, EC 1.2.1.104). Catalysed by dihydrolipoyl dehydrogenase: Blon_1891.
  2-Oxoglutarate => Succinyl-CoA. 2-Oxoglutarate + CoA + NAD+ <=> Succinyl-CoA + CO2 + NADH + H+ (R08549, EC 1.2.1.105). Catalysed by dihydrolipoyl dehydrogenase: Blon_1891.
  alpha-D-Glucose 6-phosphate <=> beta-D-Fructose 6-phosphate (R02740, EC 5.3.1.9). Catalysed by glucose-6-phosphate isomerase: Blon_0417.
  L-Serine => Ammonia + Pyruvate. L-Serine <=> Pyruvate + Ammonia (R00220, EC 4.3.1.17, 4.3.1.19). Catalysed by L-serine dehydratase: Blon_1778; threonine dehydratase: Blon_2452.

This pathway is Carbon metabolism - Bifidobacterium longum subsp. infantis ATCC 15697 (JGI).
KEGG pathway bln01200
Class: Pathway map

Carbon metabolism is the most basic aspect of life. This map presents an overall view of central carbon metabolism, where the number of carbons is shown for each compound denoted by a circle, excluding a cofactor (CoA, CoM, THF, or THMPT) that is replaced by an asterisk. The map contains carbon utilization pathways of glycolysis (map00010), pentose phosphate pathway (map00030), and citrate cycle (map00020), and six known carbon fixation pathways (map00710 and map00720) as well as some pathways of methane metabolism (map00680). The six carbon fixation pathways are: (1) reductive pentose phosphate cycle (Calvin cycle) in plants and cyanobacteria that perform oxygenic photosynthesis, (2) reductive citrate cycle in photosynthetic green sulfur bacteria and some chemolithoautotrophs, (3) 3-hydroxypropionate bi-cycle in photosynthetic green nonsulfur bacteria, two variants of 4-hydroxybutyrate pathways in Crenarchaeota called (4) hydroxypropionate-hydroxybutyrate cycle and (5) dicarboxylate-hydroxybutyrate cycle, and (6) reductive acetyl-CoA pathway in methanogenic bacteria.

Modules complete in this genome
  Serine biosynthesis, glycerate-3P => serine (M00020)
  Citrate cycle, first carbon oxidation, oxaloacetate => 2-oxoglutarate (M00010)
  Glycolysis, core module involving three-carbon compounds (M00002)
  Pentose phosphate pathway (Pentose phosphate cycle) (M00004)
  PRPP biosynthesis, ribose-5P => PRPP (M00005)
  Pentose phosphate pathway, oxidative phase, glucose-6P => ribulose-5P (M00006)
  Pentose phosphate pathway, non-oxidative phase, fructose-6P => ribose-5P (M00007)
  Phosphate acetyltransferase-acetate kinase pathway, acetyl-CoA => acetate (M00579)
